Reactions with no subsystem in Helicobacter pylori PeCan18
Subsystem of 1163742.3 (emmamglass/PATHGENN), a genome-scale metabolic model of Helicobacter pylori PeCan18. It holds 79 reactions and 59 genes.
The model names genes by KEGG entries, such as hca:HPPC18_05860. These are probably homologs, not this organism's own genes.

1. Purine-Nucleoside:Phosphate Ribosyltransferase, EC 2.4.2.1
   Purine + Ribose 1-phosphate → Nebularine + Phosphate  (cytosol)
   Genes: hca:HPPC18_05860 or grl:LPB144_01320

2. Pled, EC 2.7.7.65
   2 GTP ⇌ cdiGMP + 2 PPi + 2 H+  (cytosol)
   Genes: hmc:HYPMC_1121 or salq:SYNTR_2283 or mev:Metev_1159 or gao:A2G06_00385 or dti:Desti_0042 or spdr:G6053_08990

3. Phosphodiesterase (Misleading), EC 3.1.4.52
   H2O + cdiGMP ⇌ 5'-Phosphoguanylyl(3'->5')guanosine + H+  (cytosol)
   Genes: zdf:AN401_00140 or mad:HP15_p187g91

4. Methanol Hydrogen Peroxide Oxidoreductase, EC 1.11.1.21, 1.11.1.6, 1.11.1.7
   H2O2 + Methanol → Formaldehyde + 2 H2O  (cytosol)
   Genes: hca:HPPC18_02305 or hca:HPPC18_04305

5. ATP:N-acetyl-D-glucosamine 1-phosphotransferase, EC 2.7.1.162
   N-Acetyl-beta-D-glucosamine + ATP ⇌ 2-acetamido-2-deoxy-1-O-phosphonato-alpha-D-glucopyranose + ADP + H+  (cytosol)
   Genes: rva:Rvan_3095

6. 1.3.1.10-RXN, EC 1.3.1.104, 1.3.1.39
   Acyl-[acyl-carrier protein] + NADP ⇌ trans-2,3-Dehydroacyl-[acyl-carrier protein] + NADPH + H+  (cytosol)
   Genes: hca:HPPC18_00970

7. N-Acetylmuramoyl-Ala amidohydrolase, EC 3.5.1.28
   N-Acetylmuramoyl-Ala + H2O ⇌ N-Acetyl-D-muramoate + L-Alanine  (cytosol)
   Genes: bcoh:BC6307_16085 or hca:HPPC18_03820 or bmyc:DJ92_3771

8. Protein biosynthesis
   0.5 L-Alanine + 0.25 L-Arginine + 0.5 L-Asparagine + 0.5 L-Aspartate + 0.05 L-Cysteine + 0.25 L-Glutamine + 0.5 L-Glutamate + 0.5 Glycine + 0.05 L-Histidine + 0.5 L-Isoleucine + 0.5 L-Leucine + 0.5 L-Lysine + 0.25 L-Methionine + 0.5 L-Phenylalanine + 0.25 L-Proline + 0.5 L-Serine + 0.5 L-Threonine + 0.05 L-Tryptophan + 0.25 L-Tyrosine + 0.5 L-Valine + H2O + 20 ATP → Protein biosynthesis + 20 ADP + 20 Phosphate  (cytosol)

9. Biomass Reaction
   0.4 Protein biosynthesis + 0.15 RNA transcription + 0.05 DNA replication + 0.05 Lipid + 0.2 Cofactor Pool + 20 H2O + 20 ATP → Biomass + 20 ADP + 20 Phosphate  (cytosol)

10. Plastoquinol:oxidized-plastocyanin oxidoreductase, EC 1.10.9.1
   Plastoquinol-9 + 2 Oxidized plastocyanin ⇌ Plastoquinone A + 2 Reduced plastocyanin + 2 H+  (cytosol)
   Genes: gbm:Gbem_1088

11. Plastoquinol:oxidized-plastocyanin oxidoreductase, EC 1.10.9.1
   Plastoquinol-1 + 2 Oxidized plastocyanin ⇌ Plastoquinone-1 + 2 H+ + 2 Reduced plastocyanin  (cytosol)
   Genes: gbm:Gbem_1088

12. Aconitate Hydratase, Glyoxysome, EC 4.2.1.3
   Citrate ⇌ Isocitrate  (cytosol)
   Genes: hca:HPPC18_03855

13. Monocarboxylic acid amide amidohydrolase, EC 3.5.1.4
   Monocarboxylic acid amide + H2O ⇌ Carboxylic acid + NH3  (cytosol)
   Genes: hca:HPPC18_01480 or vei:Veis_0353

14. O3-Acetyl-L-serine acetate-lyase (adding hydrogen sulfide), EC 2.5.1.47, 2.5.1.49
   H2S2O3 + O-Acetyl-L-serine + trdrd ⇌ Acetate + Sulfite + trdox + H+ + L-Cysteine  (cytosol)
   Genes: hca:HPPC18_00555

15. Hydrogen Sulfide Nadp Oxidoreductase
   3 H2O + NADP + H2S ⇌ NADPH + 5 H+ + Sulfite  (cytosol)

16. 2-oxoglutarate synthase, EC 1.2.7.3
   Succinyl-CoA + CO2 + H+ + Reducedferredoxin ⇌ CoA + 2-Oxoglutarate + Oxidizedferredoxin  (cytosol)
   Genes: hca:HPPC18_02840 or hca:HPPC18_02830 or hpj:jhp_0539 or hca:HPPC18_02835

17. Oxalosuccinate Carboxy-Lyase (2-Oxoglutarate-Forming), EC 1.1.1.42
   NADP + 2 H+ + Oxalosuccinate ⇌ NADPH + CO2 + 2-Oxoglutarate  (cytosol)

18. (FeFe)-hydrogenase, EC 1.12.7.2, 1.12.99.-
   2 H+ + 2 Reducedferredoxin ⇌ H2 + 2 Oxidizedferredoxin  (cytosol)
   Genes: vai:BU251_04515 or atm:ANT_22050

19. E 4 Hydroxy 3 Methylbut 2 En 1 Yl Diphosphate Oxidized Ferredoxin Oxidoreductase Hydrating
   10 H+ + 5 2-C-methyl-D-erythritol2-4-cyclodiphosphate + 2 Reducedferredoxin ⇌ 5 H2O + 5 1-Hydroxy-2-methyl-2-butenyl 4-diphosphate + 2 Oxidizedferredoxin  (cytosol)

20. rxn41598_c, EC 1.18.6.2
   40 H2O + 40 ATP + N2 + 12 Reduced-ferredoxins ⇌ 40 ADP + 40 Phosphate + 2 NH3 + 26 H+ + 3 H2 + 12 Oxidized-ferredoxins  (cytosol)

21. 4-(phosphonooxy)threonine:NAD oxidoreductase, EC 1.1.1.262
   NAD + 4-(Phosphonooxy)-threonine → NADH + CO2 + 3-Amino-2-oxopropyl phosphate  (cytosol)
   Genes: hpj:jhp_1490 or rhj:HZY79_12550

22. 3'(2'),5'-BISPHOSPHATE-NUCLEOTIDASE-RXN, EC 3.1.3.7
   Adenosine 3-5-bisphosphate + H2O → Phosphate + AMP  (cytosol)
   Genes: dat:HRM2_10850 or capn:CBG49_08815 or kst:KSMBR1_2007

23. [enzyme]-S-sulfanylcysteine:tRNA-uridine sulfurtransferase(ATP-hydrolysing), EC 2.8.1.4
   tRNA uridine + C15812 + ATP ⇌ tRNA containing s2U + C15811 + PPi + AMP  (cytosol)
   Genes: hpl:HPB8_144 or hca:HPPC18_00055

24. Nicotinate Nucleotide Pyrophosphate Phosphoribosyltransferase Carboxylating
   5 PRPP + H+ + 3 Quinolinate → 13 CO + 6 PPi + 3 Nicotinate ribonucleotide  (cytosol)
   Genes: hca:HPPC18_06775

25. 3-Methyl-2-Oxobutanoate:Lipoamide Oxidoreductase(Decarboxylating And Acceptor-2-Methylpropanoylating), EC 1.2.4.4
   Lipoamide + H+ + 3-Methyl-2-oxobutanoate → S-(2-Methylpropionyl)-dihydrolipoamide + CO2  (cytosol)
   Genes: vbs:EGM51_15505

26. 2-oxoisovalerate dehydrogenase, putative / 3-methyl-2-oxobutanoate dehydrogenase, putative / branched-chain alpha-keto acid dehydrogenase E1 alpha subunit, putative, EC 1.2.4.4
   2-Oxo-3-methylvalerate + H+ + Lipoamide ⇌ S-(2-Methylbutanoyl)-dihydrolipoamide + CO2  (cytosol)
   Genes: vbs:EGM51_15505

27. Cytochrome C Oxidase, EC 1.7.2.1, 1.9.3.1
   4 Cytochrome c2+ + O2 + 4 H+ ⇌ 4 Cytochrome c3+ + 2 H2O  (cytosol)
   Genes: hhy:Halhy_4875 or ntr:B0W44_04525 or rbar:AWN76_001580

28. Ferrocytochrome C Oxygen Oxidoreductase
   3 O2 + 12 H+ + 4 Cytochrome c2+ ⇌ 6 H2O + 4 Cytochrome c3+  (cytosol)

29. 4-Carboxy-4-hydroxy-2-oxoadipate hydro-lyase, EC 4.2.1.80
   4-Carboxy-4-hydroxy-2-oxoadipate ⇌ 4-Carboxy-2-oxo-3-hexenedioate + H2O  (cytosol)
   Genes: ebw:BWG_0239

30. CTP:tRNA cytidylyltransferase, EC 2.7.7.72
   tRNA with a 3' cytidine + CTP ⇌ tRNA with a 3' CC + PPi + H+  (cytosol)
   Genes: ccha:ELD05_04850

31. ATP:tRNA adenylyltransferase, EC 2.7.7.72
   tRNA with a 3' CC + ATP ⇌ tRNA with a 3' CCA end + PPi + H+  (cytosol)
   Genes: ccha:ELD05_04850

32. precorrin-6Y C5,15-methyltransferase (decarboxylating), EC 2.1.1.132
   Cobalt-precorrin 6B + 2 S-Adenosyl-L-methionine ⇌ Cobalt-precorrin 8 + CO2 + 2 S-Adenosyl-homocysteine + H+  (cytosol)
   Genes: pbq:C3V37_02295

33. tRNA-guanine:queuine tRNA-ribosyltransferase, EC 2.4.2.29
   Base Q + tRNA guanine ⇌ tRNA queuine + Guanine  (cytosol)
   Genes: psf:PSE_3210 or hca:HPPC18_01405

34. ATP:adenylylsulfate 3'-phosphotransferase, EC 2.7.1.25
   ATP + Adenylylselenate ⇌ 3'-Phosphoadenylylselenate + ADP + H+  (cytosol)
   Genes: bra:BRADO1063 or aol:S58_11700 or pmob:HG718_01310 or ahu:A6A40_03165

35. Malate Oxidase, EC 1.1.3.3
   O2 + L-Malate → H2O2 + Oxaloacetate  (cytosol)
   Genes: hca:HPPC18_00445

36. (5-L-Glutamyl)-Peptide:Se-Methylselenocysteine 5-Glutamyltransferase, EC 2.3.2.2
   Se-Methylselenocysteine + (5-L-Glutamyl)-peptide ⇌ 5-L-Glutamyl-Se-methylselenocysteine + Peptide  (cytosol)
   Genes: hca:HPPC18_05555

37. gamma-glutamyltranspeptidase family protein, EC 2.3.2.2
   Leukotriene C4 + H2O ⇌ LTD4 + 2-Aminoglutaric acid  (cytosol)
   Genes: hca:HPPC18_05555

38. Gamma Glutamyl Beta Aminopropiononitrile Amidohydrolase
   2-Aminoglutaric acid + H+ + L-3-Cyanoalanine → gamma-Glutamyl-3-aminopropiononitrile + H2O + CO2  (cytosol)
   Genes: hca:HPPC18_05555

39. Atp:L-Selenomethione S-Adenosyltransferase, EC 2.5.1.6
   H2O + ATP + Selenomethionine ⇌ Se-Adenosylselenomethionine + Phosphate + PPi + H+  (cytosol)
   Genes: hca:HPPC18_00980

40. dTDPglucose 4-epimerase, EC 5.1.3.2
   dTDPglucose ⇌ dTDP-galactose  (cytosol)
   Genes: hca:HPPC18_05415

41. Acylphosphatase, EC 3.6.1.7
   H2O + 1,3-Bisphospho-D-glycerate → Phosphate + H+ + 3-Phosphoglycerate  (cytosol)
   Genes: kol:Kole_0583

42. NADH:(quinone-acceptor) oxidoreductase, EC 1.6.5.2
   Vitamin K + NADH + H+ ⇌ Reduced Vitamin K + NAD  (cytosol)
   Genes: nfl:COO91_09406

43. Glucose 6-Phosphate Dehydrogenase (G6P-A), EC 1.1.1.49
   NADP + 6-O-phosphonato-alpha-D-glucopyranose ⇌ NADPH + H+ + 6-phospho-D-glucono-1-5-lactone  (cytosol)
   Genes: hca:HPPC18_05455

44. Nitrite:Nitrite Oxidoreductase, EC 1.7.6.1
   3 Nitrite ⇌ Nitrate + 2 NO + H2O + H+  (cytosol)

45. Nitric Oxide,Nad(P)H:Oxygen Oxidoreductase, EC 1.14.12.17
   NADH-P-OR-NOP + 2 O2 + 2 NO ⇌ NAD(P)+ + H+ + 2 Nitrate  (cytosol)

46. rxn40643_c, EC 1.14.14.47
   4 O2 + 2 L-Arginine + 4 H+ + 3 Reduced-flavodoxins ⇌ 4 H2O + 2 Citrulline + 2 NO + 3 Oxidized-flavodoxins  (cytosol)

47. Fatty acid oxidation (n-C16:0)
   7 NADH + PPi + AMP + 8 Acetyl-CoA + 8 H+ + 7 FADH2 → 7 H2O + ATP + 7 NAD + 8 CoA + 7 FAD + Palmitate  (cytosol)

48. Phospholipase A1 (phosphatidate, n-C16:0) (periplasm), EC 3.1.1.32
   1,2-dihexadecanoyl-sn-glycerol 3-phosphate + H2O ⇌ 2-hexadecanoyl-sn-glycerol 3-phosphate + H+ + Palmitate  (cytosol)

49. Lysophospholipase L2 (2-acylglycerophosphotidate, n-C16:0), EC 3.1.1.5
   H2O + 2-hexadecanoyl-sn-glycerol 3-phosphate ⇌ 2 H+ + Glycerol-3-phosphate + Palmitate  (cytosol)

50. Lysophospholipase L2 (2-acylglycerophosphotidate, n-C14:0), EC 3.1.1.5
   H2O + 2-tetradecanoyl-sn-glycerol 3-phosphate ⇌ 2 H+ + Glycerol-3-phosphate + Myristic acid  (cytosol)

51. Phosphatidylglycerol synthase (n-C14:0), EC 2.7.8.5
   Glycerol-3-phosphate + CDP-1,2-ditetradecanoylglycerol ⇌ Phosphatidylglycerophosphate ditetradecanoyl + CMP  (cytosol)

52. Lipid composition
   0.005 Phosphatidylglycerophosphate dihexadecanoyl + 0.005 Diglucosyl-1,2 dimyristoylglycerol + 0.005 Phosphatidylglycerophosphate ditetradecanoyl + 0.005 Phosphatidylglycerol dioctadecanoyl + 0.005 Diglucosyl-1,2 dipalmitoylglycerol + 0.005 Monoglucosyl-1,2 dipalmitoylglycerol + 0.005 Monoglucosyl-1,2 dimyristoylglycerol → Lipid  (cytosol)

53. Sn-Glycerol-3-Phosphate:D-Glucose 6-Phosphotransferase, EC 2.7.1.142
   Glycerol-3-phosphate + beta-D-Glucose ⇌ Glycerol + beta-D-Glucose 6-phosphate  (cytosol)

54. cardiolipin synthase (periplasmic, n-C18:0)
   2 Phosphatidylglycerol dioctadecanoyl ⇌ Glycerol + cardiolipin tetraoctadecanoyl  (cytosol)

55. cardiolipin hydrolase (periplasm, n-C18:0)
   cardiolipin tetraoctadecanoyl + H2O ⇌ 1,2-dioctadecanoyl-sn-glycerol 3-phosphate + Phosphatidylglycerol dioctadecanoyl  (cytosol)

56. Phospholipase A2 (phosphatidate, n-C18:0) (periplasm), EC 3.1.1.4
   H2O + 1,2-dioctadecanoyl-sn-glycerol 3-phosphate ⇌ ocdca + 1-octadecanoyl-sn-glycerol 3-phosphate + 2 H+  (cytosol)

57. Lysophospholipase L1 (2-acylglycerophosphotidate, n-C18:0) (periplasm), EC 3.1.1.5
   H2O + 1-octadecanoyl-sn-glycerol 3-phosphate ⇌ H+ + Glycerol-3-phosphate + ocdca  (cytosol)

58. Phosphatidylglycerol synthase (n-C16:0), EC 2.7.8.5
   Glycerol-3-phosphate + CDP-1,2-dihexadecanoylglycerol ⇌ CMP + Phosphatidylglycerophosphate dihexadecanoyl  (cytosol)

59. Phospholipase A1 (phosphatidate, n-C14:0) (periplasm), EC 3.1.1.32
   1,2-ditetradecanoyl-sn-glycerol 3-phosphate + H2O ⇌ Myristic acid + 2-tetradecanoyl-sn-glycerol 3-phosphate + H+  (cytosol)

60. Hydrogen selenide:NADP+ oxidoreductase, EC 1.8.1.2
   3 H2O + 3 NADPH + Selenide ⇌ 3 NADP + 10 H+ + Selenite  (cytosol)

61. diacylglycerol kinase (n-C16:0), EC 2.7.1.107
   1,2-Diacyl-sn-glycerol dihexadecanoyl + ATP ⇌ ADP + 1,2-dihexadecanoyl-sn-glycerol 3-phosphate  (cytosol)

62. CDP-diacylglycerol synthetase (n-C16:0), EC 2.7.7.41
   CTP + 1,2-dihexadecanoyl-sn-glycerol 3-phosphate ⇌ CDP-1,2-dihexadecanoylglycerol + PPi + H+  (cytosol)

63. myristoyl-UDP-glucosyltransferase (monoglucosyl)
   1,2-Diacyl-sn-glycerol ditetradecanoyl + UDP-glucose ⇌ Monoglucosyl-1,2 dimyristoylglycerol + UDP  (cytosol)

64. myristoyl-UDP-glucosyltransferase (diglucosyl)
   UDP-glucose + Monoglucosyl-1,2 dimyristoylglycerol ⇌ UDP + Diglucosyl-1,2 dimyristoylglycerol  (cytosol)

65. Fatty acid oxidation (tetradecanoate)
   6 NADH + PPi + AMP + 7 Acetyl-CoA + 7 H+ + 6 FADH2 → 6 H2O + ATP + 6 NAD + 7 CoA + 6 FAD + Myristic acid  (cytosol)

66. Cofactor Pool
   0.005 Folate + 0.005 Mn2+ + 0.005 K+ + 0.005 Cl- + 0.005 BIOT + 0.005 PAN + 0.005 Pyridoxol + 0.005 Nicotinamide + 0.005 ABEE + 0.005 Riboflavin + 0.005 Thiamin + 0.005 Co2+ + 0.005 Mg + 0.005 Na+ + 0.005 Ca2+ + 0.005 Fe2+ + 0.005 Acetyl-CoA + 0.0005 CoA + 0.0005 FAD + 0.005 NAD + 0.005 NADH + 0.005 NADP + 0.005 NADPH + 0.005 ATP + 0.005 ADP + 0.5 Phosphate + 0.005 PPi + 0.005 GTP + 0.005 GDP → Cofactor Pool  (cytosol)

67. Fatty acid oxidation (octadecanoate)
   8 NADH + PPi + AMP + 9 Acetyl-CoA + 9 H+ + 8 FADH2 → 8 H2O + ATP + 8 NAD + 9 CoA + 8 FAD + ocdca  (cytosol)

68. palmitoyl-UDP-glucosyltransferase (monoglucosyl)
   UDP-glucose + 1,2-Diacyl-sn-glycerol dihexadecanoyl ⇌ UDP + Monoglucosyl-1,2 dipalmitoylglycerol  (cytosol)

69. palmitoyl-UDP-glucosyltransferase (diglucosyl)
   Monoglucosyl-1,2 dipalmitoylglycerol + UDP-glucose ⇌ Diglucosyl-1,2 dipalmitoylglycerol + UDP  (cytosol)

70. Sodium Pump, EC 3.6.3.9, 7.2.2.l
   H2O [extracellular] + ATP [cytosol] + 2 K+ [extracellular] + 3 Na+ [extracellular] ⇌ ADP [cytosol] + Phosphate [cytosol] + H+ [cytosol] + 2 K+ [cytosol] + 3 Na+ [cytosol]

71. Methenyltetrahydrofolate cyclohydrolase, EC 3.5.4.9
   H2O + 5-Methyltetrahydrofolate → 4 H+ + 10-Formyltetrahydrofolate  (cytosol)

72. protoporphyrinogen oxidase (anaerobic), EC 1.3.3.4
   3 Fumarate + ProtoporphyrinogenIX ⇌ 3 Succinate + Protoporphyrin  (cytosol)

73. protoporphyrinogen oxidase anaerobic
   ProtoporphyrinogenIX ⇌ 6 H+ + Protoporphyrin  (cytosol)

74. RNA transcription
   0.5 CTP + 0.5 UTP + 2 ATP + 0.5 GTP + H2O → RNA transcription + 2 ADP + 2 Phosphate + PPi  (cytosol)

75. diacylglycerol kinase (n-C14:0), EC 2.7.1.107
   ATP + 1,2-Diacyl-sn-glycerol ditetradecanoyl ⇌ ADP + 1,2-ditetradecanoyl-sn-glycerol 3-phosphate  (cytosol)

76. CDP-diacylglycerol synthetase (n-C14:0), EC 2.7.7.41
   CTP + 1,2-ditetradecanoyl-sn-glycerol 3-phosphate ⇌ CDP-1,2-ditetradecanoylglycerol + PPi + H+  (cytosol)

77. DNA replication
   dATP + 0.5 dCTP + TTP + 0.5 dGTP + 4 ATP + H2O → DNA replication + 4 ADP + 4 Phosphate + PPi  (cytosol)

78. Acetyl-Coa Carboxylase (Biotin-Dependent), EC 6.4.1.2
   Carboxybiotin-carboxyl-carrier protein + Acetyl-CoA ⇌ Holo-[carboxylase] + Malonyl-CoA  (cytosol)
   Genes: hca:HPPC18_04675 or hpj:jhp_0504

79. biotin carboxylase, EC 6.3.4.14
   ATP + H2CO3 + Holo-[carboxylase] ⇌ ADP + Phosphate + H+ + Carboxybiotin-carboxyl-carrier protein  (cytosol)
   Genes: hca:HPPC18_05365

Genes: hca:HPPC18_05860, grl:LPB144_01320, hmc:HYPMC_1121, salq:SYNTR_2283, mev:Metev_1159, gao:A2G06_00385, dti:Desti_0042, spdr:G6053_08990, zdf:AN401_00140, mad:HP15_p187g91, hca:HPPC18_02305, hca:HPPC18_04305, rva:Rvan_3095, hca:HPPC18_00970, bcoh:BC6307_16085, hca:HPPC18_03820, bmyc:DJ92_3771, gbm:Gbem_1088, hca:HPPC18_04675, hpj:jhp_0504, hca:HPPC18_03855, hca:HPPC18_01480, vei:Veis_0353, hca:HPPC18_00555, hca:HPPC18_02840, hca:HPPC18_02830, hpj:jhp_0539, hca:HPPC18_02835, hpj:jhp_1490, rhj:HZY79_12550, dat:HRM2_10850, capn:CBG49_08815, kst:KSMBR1_2007, hpl:HPB8_144, hca:HPPC18_00055, vai:BU251_04515, atm:ANT_22050, hca:HPPC18_06775, vbs:EGM51_15505, hhy:Halhy_4875, ntr:B0W44_04525, rbar:AWN76_001580, ebw:BWG_0239, ccha:ELD05_04850, pbq:C3V37_02295, hca:HPPC18_05365, psf:PSE_3210, hca:HPPC18_01405, bra:BRADO1063, aol:S58_11700, pmob:HG718_01310, ahu:A6A40_03165, hca:HPPC18_00445, hca:HPPC18_05555, hca:HPPC18_00980, hca:HPPC18_05415, kol:Kole_0583, nfl:COO91_09406, hca:HPPC18_05455